A KEGG organism pathway
Organism: Xanthomonas citri subsp. citri UI6 (Prokaryotes > Bacteria > other Gammaproteobacteria > Xanthomonas)
Derived from the reference map by orthology, which does not show that the pathway is active here.

## Reaction sequence 1
1) D-Fructose 6-phosphate => D-Glucosamine 6-phosphate. L-Glutamine + D-Fructose 6-phosphate <=> L-Glutamate + D-Glucosamine 6-phosphate (R00768, EC 2.6.1.16). Catalysed by glutamine---fructose-6-phosphate transaminase (isomerizing): J158_00833, J158_03799.
2) D-Glucosamine 6-phosphate <=> alpha-D-Glucosamine 1-phosphate. alpha-D-Glucosamine 1-phosphate <=> D-Glucosamine 6-phosphate (R02060, EC 5.4.2.10). Catalysed by phosphoglucosamine mutase: J158_02881.
3) alpha-D-Glucosamine 1-phosphate => N-Acetyl-alpha-D-glucosamine 1-phosphate. Acetyl-CoA + alpha-D-Glucosamine 1-phosphate <=> CoA + N-Acetyl-alpha-D-glucosamine 1-phosphate (R05332, EC 2.3.1.157). Catalysed by bifunctional UDP-N-acetylglucosamine pyrophosphorylase / glucosamine-1-phosphate N-acetyltransferase: J158_03806.
4) N-Acetyl-alpha-D-glucosamine 1-phosphate => UDP-N-acetyl-alpha-D-glucosamine. UTP + N-Acetyl-alpha-D-glucosamine 1-phosphate <=> Diphosphate + UDP-N-acetyl-alpha-D-glucosamine (R00416, EC 2.7.7.23). Catalysed by bifunctional UDP-N-acetylglucosamine pyrophosphorylase / glucosamine-1-phosphate N-acetyltransferase: J158_03806.
5) UDP-N-acetyl-alpha-D-glucosamine => UDP-N-acetyl-3-(1-carboxyvinyl)-D-glucosamine. Phosphoenolpyruvate + UDP-N-acetyl-alpha-D-glucosamine <=> UDP-N-acetyl-3-(1-carboxyvinyl)-D-glucosamine + Orthophosphate (R00660, EC 2.5.1.7). Catalysed by UDP-N-acetylglucosamine 1-carboxyvinyltransferase: J158_03129.
6) UDP-N-acetyl-3-(1-carboxyvinyl)-D-glucosamine => UDP-N-acetylmuramate. UDP-N-acetylmuramate + NAD+ <=> UDP-N-acetyl-3-(1-carboxyvinyl)-D-glucosamine + NADH + H+ (R03191, EC 1.3.1.98). Catalysed by UDP-N-acetylmuramate dehydrogenase: J158_01948. Alternatively: UDP-N-acetylmuramate + NADP+ <=> UDP-N-acetyl-3-(1-carboxyvinyl)-D-glucosamine + NADPH + H+ (R03192, EC 1.3.1.98). Catalysed by UDP-N-acetylmuramate dehydrogenase: J158_01948.

## Reaction sequence 2
1) 1,6-Anhydro-N-acetyl-beta-muramate => N-Acetylmuramic acid 6-phosphate. ATP + 1,6-Anhydro-N-acetyl-beta-muramate + H2O <=> ADP + N-Acetylmuramic acid 6-phosphate (R12755, EC 2.7.1.170). Catalysed by anhydro-N-acetylmuramic acid kinase: J158_04054.
2) N-Acetylmuramic acid 6-phosphate => N-Acetylmuramate. N-Acetylmuramic acid 6-phosphate + H2O <=> N-Acetylmuramate + Orthophosphate (R11785, EC 3.1.3.105). Catalysed by N-acetyl-D-muramate 6-phosphate phosphatase: J158_02538.
3) N-Acetylmuramate => N-Acetylmuramic acid alpha-1-phosphate. N-Acetylmuramate + ATP <=> N-Acetylmuramic acid alpha-1-phosphate + ADP (R11024, EC 2.7.1.221). Catalysed by N-acetylmuramate 1-kinase: J158_03118.
4) N-Acetylmuramic acid alpha-1-phosphate => UDP-N-acetylmuramate. N-Acetylmuramic acid alpha-1-phosphate + UTP <=> UDP-N-acetylmuramate + Diphosphate (R11025, EC 2.7.7.99). Catalysed by N-acetyl-alpha-D-muramate 1-phosphate uridylyltransferase: J158_03119.

## Reaction sequence 3
1) alpha-D-Glucose => alpha-D-Glucose 6-phosphate. ATP + alpha-D-Glucose <=> ADP + alpha-D-Glucose 6-phosphate (R01786, EC 2.7.1.2). Catalysed by glucokinase: J158_02218, J158_03235, J158_03281.
2) alpha-D-Glucose 6-phosphate <=> D-Glucose 1-phosphate. D-Glucose 1-phosphate <=> alpha-D-Glucose 6-phosphate (R00959, EC 5.4.2.2). Catalysed by phosphomannomutase / phosphoglucomutase: J158_03740, J158_04067.
3) D-Glucose 1-phosphate <=> UDP-glucose. UTP + D-Glucose 1-phosphate <=> Diphosphate + UDP-glucose (R00289, EC 2.7.7.9). Catalysed by UTP--glucose-1-phosphate uridylyltransferase: J158_02454.

## Reaction sequence 4
1) D-Fructose 6-phosphate <=> D-Mannose 6-phosphate. D-Mannose 6-phosphate <=> D-Fructose 6-phosphate (R00772, EC 5.3.1.8). Catalysed by mannose-1-phosphate guanylyltransferase / mannose-6-phosphate isomerase: J158_03741.
2) D-Mannose 6-phosphate <=> D-Mannose 1-phosphate (R01818, EC 5.4.2.8). Catalysed by phosphomannomutase / phosphoglucomutase: J158_03740, J158_04067.
3) D-Mannose 1-phosphate <=> GDP-mannose. GTP + D-Mannose 1-phosphate <=> Diphosphate + GDP-mannose (R00885, EC 2.7.7.13). Catalysed by mannose-1-phosphate guanylyltransferase / mannose-6-phosphate isomerase: J158_03741.

## Reaction sequence 5
1) UDP-glucose => UDP-glucuronate. UDP-glucose + H2O + 2 NAD+ <=> UDP-glucuronate + 2 NADH + 2 H+ (R00286, EC 1.1.1.22). Catalysed by UDPglucose 6-dehydrogenase: J158_01700, J158_03742.
2) UDP-glucuronate <=> UDP-D-galacturonate (R01385, EC 5.1.3.6). Catalysed by UDP-glucuronate 4-epimerase: J158_04063.

## Reaction sequence 6
1) UDP-glucose <=> UDP-alpha-D-galactose (R00291, EC 5.1.3.2). Catalysed by UDP-glucose 4-epimerase: J158_03896.
2) UDP-alpha-D-galactose <=> UDP-alpha-D-galactofuranose (R00505, EC 5.4.99.9). Catalysed by UDP-galactopyranose mutase: J158_03898.

## Further reactions
* UDP-N-acetyl-alpha-D-glucosamine <=> UDP-N-acetyl-D-mannosamine (R00420, EC 5.1.3.14). Catalysed by UDP-N-acetylglucosamine 2-epimerase (non-hydrolysing): J158_00154.
* N-Acetyl-D-glucosamine 6-phosphate => D-Glucosamine 6-phosphate. N-Acetyl-D-glucosamine 6-phosphate + H2O <=> D-Glucosamine 6-phosphate + Acetate (R02059, EC 3.5.1.25). Catalysed by N-acetylglucosamine-6-phosphate deacetylase: J158_00834.
* N-Acetyl-D-glucosamine => N-Acetyl-alpha-D-glucosamine 1-phosphate. N-Acetyl-D-glucosamine + ATP <=> N-Acetyl-alpha-D-glucosamine 1-phosphate + ADP (R08968, EC 2.7.1.162, 2.7.1.-). Catalysed by N-acetylmuramate 1-kinase: J158_03118.
* Chitobiose => N-Acetyl-D-glucosamine. Chitobiose + H2O <=> 2 N-Acetyl-D-glucosamine (R00022, EC 3.2.1.52). Catalysed by beta-N-acetylhexosaminidase: J158_01474; hexosaminidase: J158_03239.
* alpha-D-Glucose 6-phosphate <=> beta-D-Fructose 6-phosphate (R02740, EC 5.3.1.9). Catalysed by glucose-6-phosphate isomerase: J158_01933.
* alpha-D-Glucose 6-phosphate <=> D-Fructose 6-phosphate (R13199, EC 5.3.1.9). Catalysed by glucose-6-phosphate isomerase: J158_01933.
* D-Glucose 1-phosphate => dTDP-glucose. dTTP + D-Glucose 1-phosphate <=> Diphosphate + dTDP-glucose (R02328, EC 2.7.7.24). Catalysed by glucose-1-phosphate thymidylyltransferase: J158_03745.
* 1,4-beta-D-Xylan => D-Xylose. D-Xylose + 1,4-beta-D-Xylan <=> 1,4-beta-D-Xylan + H2O (R01433, EC 3.2.1.37). Catalysed by xylan 1,4-beta-xylosidase: J158_01414, J158_04187, J158_04318, J158_04366.
* UDP-L-arabinose <=> UDP-L-arabinofuranose (R09009, EC 5.4.99.9). Catalysed by UDP-galactopyranose mutase: J158_03898.
* Arabinan => L-Arabinose. Arabinan + H2O <=> Arabinan + L-Arabinose (R01762, EC 3.2.1.55). Catalysed by alpha-L-arabinofuranosidase: J158_01424.
* D-Mannose => D-Mannose 6-phosphate. Protein N(pi)-phospho-L-histidine + D-Mannose <=> Protein histidine + D-Mannose 6-phosphate (R02630, EC 2.7.1.191). Catalysed by mannose PTS system EIIA component: J158_03141.
* D-Fructose => D-Fructose 6-phosphate. ATP + D-Fructose <=> ADP + D-Fructose 6-phosphate (R00760, EC 2.7.1.4). Catalysed by fructokinase: J158_01706.

Name of this pathway: Amino sugar and nucleotide sugar metabolism - Xanthomonas citri subsp. citri UI6
KEGG pathway xcj00520
Class: Metabolism > Glycan biosynthesis and metabolism

## Modules complete in this genome
* UDP-Glc biosynthesis, Glc => UDP-Glc (M00549)
* UDP-GlcNAc biosynthesis, prokaryotes, Fru-6P => UDP-GlcNAc (M00909)
* UDP-MurNAc biosynthesis, Fru-6P => UDP-MurNAc (M00995)
* UDP-GlcA/GalA biosynthesis, UDP-Glc => UDP-GlcA => UDP-GalA (M00999)
* UDP-MurNAc biosynthesis, anhMurNAc => UDP-MurNAc (M00996)
* UDP-Galf biosynthesis, UDP-Glc => UDP-Galf (M01004)
* GDP-Man biosynthesis, Fru-6P => GDP-Man (M01000)
